Achromobacter xylosoxidans GCA_016599195.1 (cristalzucsd/Achromobacter_xylosoxidans): Methylglyoxal Metabolism
Organism: Achromobacter xylosoxidans
6 reactions and 8 genes.
The model file names no subsystems; reactions are grouped by the subsystem or pathway that their identifiers have in BiGG, VMH, KEGG or MetaCyc, so a group may be only a fragment of its pathway.

- Dihydroxyacetone phosphate -> Phosphate + Methylglyoxal in the cytoplasm. Methylglyoxal synthase (EC 4.2.3.3), encoded by G_MBK1980808__46__1.
- Reduced glutathione + Methylglyoxal -> (R)-S-Lactoylglutathione in the cytoplasm. Lactoylglutathione lyase (EC 4.4.1.5), encoded by G_MBK1978132__46__1.
- (R)-S-Lactoylglutathione + H2O -> H+ + Reduced glutathione + D-Lactate in the cytoplasm. Hydroxyacylglutathione hydrolase (EC 3.1.2.6), encoded by G_MBK1977974__46__1.
- H+ + Methylglyoxal + NADPH -> NADP+ + Acetol cytosol in the cytoplasm. Aldose reductase (methylglyoxal) (EC 1.1.1.-), encoded by G_MBK1982119__46__1 or G_MBK1979274__46__1 or G_MBK1981728__46__1.
- H+ + Methylglyoxal + NADH -> NAD+ + D-Lactaldehyde in the cytoplasm. D-Lactaldehyde:NAD+ 1-oxidoreductase (EC 1.1.1.79, 1.1.1.78), encoded by G_MBK1981310__46__1.
- H+ + Methylglyoxal + NADH -> NAD+ + Acetol cytosol in the cytoplasm. Aldose reductase (methylglyoxal) (nadh), encoded by G_MBK1981920__46__1.